Pathway: Alanine, aspartate and glutamate metabolism - Fusobacterium animalis 4_8
KEGG pathway fus00250
Organism: Fusobacterium animalis 4_8 (Prokaryotes > Bacteria > Fusobacteriota > Fusobacterium)
Derived from the reference map by orthology, which does not show that the pathway is active here.
Only part of this genome's gene assignments is listed here.
Class: Metabolism > Amino acid metabolism

[Reactions]
- L-Glutamine => Ammonia + L-Glutamate. L-Glutamine + H2O <=> L-Glutamate + Ammonia (R00256, EC 3.5.1.2). Catalysed by glutaminase: HMPREF0409_00095.
- L-Glutamine => D-Glucosamine 6-phosphate. L-Glutamine + D-Fructose 6-phosphate <=> L-Glutamate + D-Glucosamine 6-phosphate (R00768, EC 2.6.1.16). Catalysed by glutamine---fructose-6-phosphate transaminase (isomerizing): HMPREF0409_00159.
- L-Glutamine => 5-Phosphoribosylamine. 5-Phosphoribosylamine + Diphosphate + L-Glutamate <=> L-Glutamine + 5-Phospho-alpha-D-ribose 1-diphosphate + H2O (R01072, EC 2.4.2.14). Catalysed by amidophosphoribosyltransferase: HMPREF0409_00713.
- L-Aspartate => L-Asparagine. ATP + L-Aspartate + Ammonia <=> AMP + Diphosphate + L-Asparagine (R00483, EC 6.3.1.1). Catalysed by aspartate--ammonia ligase: HMPREF0409_00807.
- L-Aspartate => N6-(1,2-Dicarboxyethyl)-AMP. GTP + IMP + L-Aspartate <=> GDP + Orthophosphate + N6-(1,2-Dicarboxyethyl)-AMP (R01135, EC 6.3.4.4). Catalysed by adenylosuccinate synthase: HMPREF0409_01435.
